# Valine, leucine and isoleucine biosynthesis - Listeria monocytogenes J1-220 (serotype 4b)
KEGG pathway lmoz00290
Organism: Listeria monocytogenes J1-220 (serotype 4b) (Prokaryotes > Bacteria > Bacilli > Listeria)
Projected from a reference pathway through KEGG orthologs, so not all of it need apply to this organism.
Only part of this genome's gene assignments is listed here.
Class: Metabolism > Amino acid metabolism

## Valine/isoleucine biosynthesis, pyruvate => valine / 2-oxobutanoate => isoleucine (module M00019, complete in this genome)
Step 1: Pyruvate => (S)-2-Acetolactate. (S)-2-Acetolactate + CO2 <=> 2 Pyruvate (R00226, EC 2.2.1.6). Catalysed by acetolactate synthase I/II/III large subunit: ilvB (LM1816_12142), alsS (LM1816_12267); acetolactate synthase I/III small subunit: ilvN (LM1816_12147).
Step 2: (S)-2-Acetolactate <=> 3-Hydroxy-3-methyl-2-oxobutanoic acid (R05071, EC 1.1.1.86). Catalysed by ketol-acid reductoisomerase: ilvC (LM1816_12152).
Step 3: 3-Hydroxy-3-methyl-2-oxobutanoic acid <=> (R)-2,3-Dihydroxy-3-methylbutanoate. (R)-2,3-Dihydroxy-3-methylbutanoate + NADP+ <=> 3-Hydroxy-3-methyl-2-oxobutanoic acid + NADPH + H+ (R04440, EC 1.1.1.86). Catalysed by ketol-acid reductoisomerase: ilvC.
* Alternative to steps 2-3: (S)-2-Acetolactate => (R)-2,3-Dihydroxy-3-methylbutanoate. (R)-2,3-Dihydroxy-3-methylbutanoate + NADP+ <=> (S)-2-Acetolactate + NADPH + H+ (R04439, EC 1.1.1.86). Catalysed by ketol-acid reductoisomerase: ilvC.
Step 4: (R)-2,3-Dihydroxy-3-methylbutanoate => 3-Methyl-2-oxobutanoic acid. (R)-2,3-Dihydroxy-3-methylbutanoate <=> 3-Methyl-2-oxobutanoic acid + H2O (R04441, EC 4.2.1.9). Catalysed by dihydroxy-acid dehydratase: ilvD (LM1816_12137).
Step 5: 3-Methyl-2-oxobutanoic acid => L-Valine. L-Valine + 2-Oxoglutarate <=> 3-Methyl-2-oxobutanoic acid + L-Glutamate (R01214, EC 2.6.1.42). Catalysed by branched-chain amino acid aminotransferase: LM1816_14372.
Step 6: New starting compound: 2-Oxobutanoate => (S)-2-Aceto-2-hydroxybutanoate. Pyruvate + 2-Oxobutanoate <=> (S)-2-Aceto-2-hydroxybutanoate + CO2 (R08648, EC 2.2.1.6). Catalysed by acetolactate synthase I/II/III large subunit: ilvB, alsS; acetolactate synthase I/III small subunit: ilvN.
Step 7: (S)-2-Aceto-2-hydroxybutanoate <=> (R)-3-Hydroxy-3-methyl-2-oxopentanoate (R05069, EC 1.1.1.86). Catalysed by ketol-acid reductoisomerase: ilvC.
Step 8: (R)-3-Hydroxy-3-methyl-2-oxopentanoate <=> (R)-2,3-Dihydroxy-3-methylpentanoate. (R)-2,3-Dihydroxy-3-methylpentanoate + NADP+ <=> (R)-3-Hydroxy-3-methyl-2-oxopentanoate + NADPH + H+ (R05068, EC 1.1.1.86). Catalysed by ketol-acid reductoisomerase: ilvC.
Step 9: (R)-2,3-Dihydroxy-3-methylpentanoate => (S)-3-Methyl-2-oxopentanoic acid. (R)-2,3-Dihydroxy-3-methylpentanoate <=> (S)-3-Methyl-2-oxopentanoic acid + H2O (R05070, EC 4.2.1.9). Catalysed by dihydroxy-acid dehydratase: ilvD.
Step 10: (S)-3-Methyl-2-oxopentanoic acid => L-Isoleucine. L-Isoleucine + 2-Oxoglutarate <=> (S)-3-Methyl-2-oxopentanoic acid + L-Glutamate (R02199, EC 2.6.1.42). Catalysed by branched-chain amino acid aminotransferase: LM1816_14372.

## Leucine biosynthesis, 2-oxoisovalerate => 2-oxoisocaproate (module M00432, complete in this genome)
Step 1: 3-Methyl-2-oxobutanoic acid + Acetyl-CoA => alpha-Isopropylmalate. alpha-Isopropylmalate + CoA <=> Acetyl-CoA + 3-Methyl-2-oxobutanoic acid + H2O (R01213, EC 2.3.3.13). Catalysed by 2-isopropylmalate synthase: LM1816_12157.
Step 2: alpha-Isopropylmalate <=> (2R,3S)-3-Isopropylmalate. alpha-Isopropylmalate <=> 2-Isopropylmaleate + H2O (R03968, EC 4.2.1.33). Catalysed by 3-isopropylmalate/(R)-2-methylmalate dehydratase large subunit: leuC (LM1816_12167); 3-isopropylmalate/(R)-2-methylmalate dehydratase small subunit: leuD (LM1816_17435). Then: (2R,3S)-3-Isopropylmalate <=> 2-Isopropylmaleate + H2O (R04001, EC 4.2.1.33). Catalysed by 3-isopropylmalate/(R)-2-methylmalate dehydratase large subunit: leuC; 3-isopropylmalate/(R)-2-methylmalate dehydratase small subunit: leuD.
Step 3: (2R,3S)-3-Isopropylmalate => 4-Methyl-2-oxopentanoate. (2R,3S)-3-Isopropylmalate + NAD+ <=> (2S)-2-Isopropyl-3-oxosuccinate + NADH + H+ (R04426, EC 1.1.1.85). Catalysed by 3-isopropylmalate dehydrogenase: leuB (LM1816_12162). Then: 4-Methyl-2-oxopentanoate + CO2 <=> (2S)-2-Isopropyl-3-oxosuccinate (R01652). Non-enzymatic.

## Isoleucine biosynthesis, pyruvate => 2-oxobutanoate (module M00535, partly present)
Step 1: Pyruvate => (R)-2-Methylmalate. Reaction R07399.
Step 2: (R)-2-Methylmalate => 2-Methylmaleate. (R)-2-Methylmalate <=> 2-Methylmaleate + H2O (R03896, EC 4.2.1.35). Catalysed by 3-isopropylmalate/(R)-2-methylmalate dehydratase large subunit: leuC; 3-isopropylmalate/(R)-2-methylmalate dehydratase small subunit: leuD.
Step 3: 2-Methylmaleate => D-erythro-3-Methylmalate. 2-Methylmaleate + H2O <=> D-erythro-3-Methylmalate (R03898, EC 4.2.1.35). Catalysed by 3-isopropylmalate/(R)-2-methylmalate dehydratase large subunit: leuC; 3-isopropylmalate/(R)-2-methylmalate dehydratase small subunit: leuD.
Step 4: D-erythro-3-Methylmalate => 2-Oxobutanoate. 2-Oxobutanoate + CO2 + NADH + H+ <=> D-erythro-3-Methylmalate + NAD+ (R00994, EC 1.1.1.85). Catalysed by 3-isopropylmalate dehydrogenase: leuB.

## Further reactions
* L-Threonine => 2-Oxobutanoate. L-Threonine <=> 2-Oxobutanoate + Ammonia (R00996, EC 4.3.1.19). Catalysed by threonine dehydratase: ilvA (LM1816_12182).
* L-Leucine <=> 4-Methyl-2-oxopentanoate. L-Leucine + 2-Oxoglutarate <=> 4-Methyl-2-oxopentanoate + L-Glutamate (R01090, EC 2.6.1.42). Catalysed by branched-chain amino acid aminotransferase: LM1816_14372.

## Modules complete in this genome
* Valine/isoleucine biosynthesis, pyruvate => valine / 2-oxobutanoate => isoleucine (M00019)
* Isoleucine biosynthesis, threonine => 2-oxobutanoate => isoleucine (M00570)
* Leucine biosynthesis, 2-oxoisovalerate => 2-oxoisocaproate (M00432)
